One subsystem of iAL1080 - Vreelandella boliviensis LC1 genome-scale metabolic model (liandut/iAL1080_ModelQCer), a genome-scale metabolic model of Vreelandella boliviensis LC1: 61 reactions and 53 genes.
The model file names no subsystems; reactions are grouped by the subsystem or pathway that their identifiers have in BiGG, VMH, KEGG or MetaCyc, so a group may be only a fragment of its pathway.

1. Arsenate reductase, EC 1.20.4.1
   Arsenate + 2 Reduced glutathione + 2 H+ → Arsenite + Oxidized glutathione + H2O  (cytosol)
   Genes: EHJ92237_1 or EHJ92241_1 or EHJ92267_1

2. Calcium / sodium antiporter (1:1)
   Calcium [cytosol] + Sodium [periplasm] ⇌ Calcium [periplasm] + Sodium [cytosol]
   Genes: EHJ91886_1 or EHJ93922_1

3. Chloride transport out via proton antiport (2:1) (periplasm)
   2 Chloride [periplasm] + H+ [cytosol] → 2 Chloride [cytosol] + H+ [periplasm]
   Genes: EHJ94268_1

4. FMNH2-dependent monooxygenase (butanesulfonate), EC 1.14.14.5
   Butanesulfonate + Reduced FMN + O2 → Butanal + FMN C17H19N4O9P + H2O + H+ + Sulfite  (cytosol)

5. Ferric-dicitrate reductase via nadph
   2 Fe(III)dicitrate + Nicotinamide adenine dinucleotide phosphate - reduced → 4 Citrate + 2 Fe2+ + H+ + Nicotinamide adenine dinucleotide phosphate  (cytosol)

6. Iron (Fe+2) transport out via proton antiport (periplasm)
   Fe2+ [cytosol] + H+ [periplasm] → Fe2+ [periplasm] + H+ [cytosol]

7. Iron (II) transport via ABC system (periplasm)
   ATP [cytosol] + Fe2+ [periplasm] + H2O [cytosol] → ADP [cytosol] + Fe2+ [cytosol] + H+ [cytosol] + Phosphate [cytosol]

8. Ferroxidase, EC 1.16.3.1
   4 Fe2+ + 4 H+ + O2 → 4 Iron (Fe3+) + 2 H2O  (cytosol)
   Genes: EHJ91868_1 or EHJ92164_1 or EHJ92165_1

9. Iron (+2) transport in via permease (no H+)
   Fe2+ [periplasm] → Fe2+ [cytosol]

10. Ferroxidase, EC 1.16.3.1
   4 Fe2+ + 4 H+ + O2 → 4 Iron (Fe3+) + 2 H2O  (periplasm)
   Genes: EHJ91868_1 or EHJ92164_1 or EHJ92165_1

11. Iron (III) transport via ABC system (periplasm to cytoplasm), EC 3.6.3.30
   ATP [cytosol] + Iron (Fe3+) [periplasm] + H2O [cytosol] → ADP [cytosol] + Iron (Fe3+) [cytosol] + H+ [cytosol] + Phosphate [cytosol]
   Genes: EHJ93000_1 or (EHJ93000_1 and EHJ94820_1) or (EHJ92999_1 and EHJ93000_1 and EHJ93001_1)

12. Iron transport from ferric-dicitrate via ABC system (periplasm)
   ATP [cytosol] + Fe(III)dicitrate [periplasm] + H2O [cytosol] → ADP [cytosol] + 2 Citrate [cytosol] + Iron (Fe3+) [cytosol] + H+ [cytosol] + Phosphate [cytosol]

13. Dicitrate Fe(III) binding (spontaneous)
   2 Citrate + Iron (Fe3+) → Fe(III)dicitrate  (extracellular space)
   Genes: none (spontaneous)

14. Fe(III) hydroxamate Fe-loading reaction (spontaneaous)
   Iron (Fe3+) + Fe(III)hydoxamate, unloaded → Fe(III)hydroxamate  (extracellular space)
   Genes: none (spontaneous)

15. Enterochelin transport (secretion periplasm)
   Enterochelin [periplasm] + H+ [periplasm] → Enterochelin [extracellular space] + H+ [cytosol]
   Genes: EHJ93204_1

16. Ferroxamine transport via ABC system (periplasm)
   ATP [cytosol] + Generic ferrioxamine-Fe-III [periplasm] + H2O [cytosol] → ADP [cytosol] + Generic ferrioxamine-Fe-III [cytosol] + H+ [cytosol] + Phosphate [cytosol]

17. Ferroxamine reductase
   Flavin adenine dinucleotide reduced + 2 Generic ferrioxamine-Fe-III → Flavin adenine dinucleotide oxidized + 2 Fe2+ + 2 Ferroxamine minus Fe(3) + 2 H+  (cytosol)
   Genes: EHJ93762_1

18. Ferroxamine (minus Fe3) secretion (to periplasm)
   Ferroxamine minus Fe(3) [cytosol] + H+ [periplasm] → Ferroxamine minus Fe(3) [periplasm] + H+ [cytosol]

19. Ferroxamine (minus Fe3) secretion (to extracellular)
   Ferroxamine minus Fe(3) [periplasm] + H+ [periplasm] → Ferroxamine minus Fe(3) [extracellular space] + H+ [cytosol]

20. Ferroxamine reductase
   2 Generic ferrioxamine-Fe-III + Reduced FMN → 2 Fe2+ + 2 Ferroxamine minus Fe(3) + FMN C17H19N4O9P + 2 H+  (cytosol)
   Genes: EHJ93762_1

21. Ferroxamine reductase
   2 Generic ferrioxamine-Fe-III + Reduced riboflavin → 2 Fe2+ + 2 Ferroxamine minus Fe(3) + 2 H+ + Riboflavin C17H20N4O6  (cytosol)
   Genes: EHJ93762_1

22. Hydrogen sulfide oxidation
   Hydrogen sulfide + 2 O2 → 2 H+ + Sulfate  (cytosol)
   Genes: none (spontaneous)

23. Mercury (Hg+2) ABC transporter (periplasm)
   ATP [cytosol] + H2O [cytosol] + Mercury charged 2 [cytosol] → ADP [cytosol] + H+ [cytosol] + Mercury charged 2 [periplasm] + Phosphate [cytosol]

24. Mercury (Hg+2) transport out via proton antiport (periplasm)
   H+ [periplasm] + Mercury charged 2 [cytosol] → H+ [cytosol] + Mercury charged 2 [periplasm]

25. Magnesium (+2) transport in via diffusion
   Magnesium [periplasm] → Magnesium [cytosol]
   Genes: EHJ94646_1

26. Magnesium (Mg+2) ABC transporter (ubtake, periplasm), EC 3.6.3.2
   ATP [cytosol] + H2O [cytosol] + Magnesium [periplasm] → ADP [cytosol] + H+ [cytosol] + Magnesium [cytosol] + Phosphate [cytosol]
   Genes: EHJ94288_1

27. Molybdate transport via ABC system (periplasm), EC 3.6.3.29
   ATP [cytosol] + H2O [cytosol] + Molybdate [periplasm] → ADP [cytosol] + H+ [cytosol] + Molybdate [cytosol] + Phosphate [cytosol]
   Genes: EHJ92860_1 or (EHJ92343_1 and EHJ92345_1) or (EHJ92861_1 and EHJ92862_1) or (EHJ92343_1 and EHJ92344_1 and EHJ92345_1) or (EHJ92342_1 and EHJ92343_1 and EHJ92344_1 and EHJ92345_1)

28. Sodium transport out via proton antiport (cytoplasm to periplasm)
   H+ [periplasm] + Sodium [cytosol] → H+ [cytosol] + Sodium [periplasm]
   Genes: EHJ92287_1 or EHJ93155_1

29. Ammonia reversible transport (periplasm)
   Ammonium [periplasm] ⇌ Ammonium [cytosol]
   Genes: none (spontaneous)

30. Nitrate transport in via nitrite antiport (periplasm)
   Nitrite [cytosol] + Nitrate [periplasm] → Nitrite [periplasm] + Nitrate [cytosol]
   Genes: EHJ91657_1

31. NO transport (diffusion)
   Nitric oxide [periplasm] ⇌ Nitric oxide [cytosol]
   Genes: none (spontaneous)

32. O2 transport via diffusion (periplasm)
   O2 [periplasm] ⇌ O2 [cytosol]
   Genes: none (spontaneous)

33. Phosphate transport via ABC system (uptake, periplasm), EC 3.6.3.27
   ATP [cytosol] + H2O [cytosol] + Phosphate [periplasm] → ADP [cytosol] + H+ [cytosol] + 2 Phosphate [cytosol]
   Genes: EHJ92282_1 or (EHJ94351_1 and EHJ94352_1 and EHJ94353_1 and EHJ94354_1)

34. Selenite transport via diffusion, cytosol
   Selenite [extracellular space] ⇌ Selenite [cytosol]

35. Selenate transport via proton symport (periplasm)
   2 H+ [periplasm] + Selenate [periplasm] → 2 H+ [cytosol] + Selenate [cytosol]
   Genes: EHJ92342_1 and EHJ92343_1 and EHJ92344_1 and EHJ92345_1

36. Selenate reductase
   Menaquinol 8 + Selenate → H2O + Menaquinone 8 + Selenite  (cytosol)

37. Selenite transport via proton symport (periplasm)
   H+ [periplasm] + Selenite [periplasm] → H+ [cytosol] + Selenite [cytosol]
   Genes: EHJ92342_1 and EHJ92343_1 and EHJ92344_1 and EHJ92345_1

38. Sulfate transport in via proton symport (periplasm to cytoplasm)
   H+ [periplasm] + Sulfate [periplasm] → H+ [cytosol] + Sulfate [cytosol]
   Genes: EHJ94349_1

39. Sulfate transport via ABC system (periplasm), EC 3.6.3.25
   ATP [cytosol] + H2O [cytosol] + Sulfate [periplasm] → ADP [cytosol] + H+ [cytosol] + Phosphate [cytosol] + Sulfate [cytosol]
   Genes: EHJ92256_1 or EHJ92345_1 or (EHJ92343_1 and EHJ92345_1) or (EHJ92343_1 and EHJ92344_1 and EHJ92345_1) or (EHJ92342_1 and EHJ92343_1 and EHJ92344_1 and EHJ92345_1)

40. Thiosulfate transport via ABC system (periplasm), EC 3.6.3.25
   ATP [cytosol] + H2O [cytosol] + Thiosulfate [periplasm] → ADP [cytosol] + H+ [cytosol] + Phosphate [cytosol] + Thiosulfate [cytosol]
   Genes: EHJ92345_1 or (EHJ92343_1 and EHJ92345_1) or (EHJ92343_1 and EHJ92344_1 and EHJ92345_1) or (EHJ92342_1 and EHJ92343_1 and EHJ92344_1 and EHJ92345_1)

41. Cadmium (Cd+2) ABC transporter (periplasm), EC 3.6.3.3, 3.6.3.46
   ATP [cytosol] + Cadmium [cytosol] + H2O [cytosol] → ADP [cytosol] + Cadmium [periplasm] + H+ [cytosol] + Phosphate [cytosol]
   Genes: EHJ92788_1

42. Cadmium (+2) transport in via permease (no H+)
   Cadmium [periplasm] → Cadmium [cytosol]

43. Cadmium (Cd+2) transport out via proton antiport (periplasm)
   Cadmium [cytosol] + H+ [periplasm] → Cadmium [periplasm] + H+ [cytosol]

44. Cobalt (Co+2) ABC transporter (periplasm)
   ATP [cytosol] + Co2+ [cytosol] + H2O [cytosol] → ADP [cytosol] + Co2+ [periplasm] + H+ [cytosol] + Phosphate [cytosol]

45. Cobalt transport in via permease (no H+)
   Co2+ [periplasm] → Co2+ [cytosol]

46. Cobalt (Co+2) transport out via proton antiport (periplasm)
   Co2+ [cytosol] + H+ [periplasm] → Co2+ [periplasm] + H+ [cytosol]

47. Cobalt II transport via ABC system periplasm I
   ATP [cytosol] + Co2+ [periplasm] + H2O [cytosol] → ADP [cytosol] + Co2+ [cytosol] + H+ [cytosol] + Phosphate [cytosol]
   Genes: EHJ92495_1 and EHJ94694_1

48. Copper (Cu+2) ABC transporter (periplasm), EC 3.6.3.-, 3.6.3.4
   ATP [cytosol] + Copper [cytosol] + H2O [cytosol] → ADP [cytosol] + Copper [periplasm] + H+ [cytosol] + Phosphate [cytosol]
   Genes: EHJ92788_1 or EHJ92893_1

49. Copper transport in via permease (no H+)
   Copper [periplasm] → Copper [cytosol]

50. Potassium transport in via proton symport (periplasm)
   H+ [periplasm] + Potassium [periplasm] → H+ [cytosol] + Potassium [cytosol]

51. Potassium transport out via proton antiport (periplasm)
   H+ [periplasm] + Potassium [cytosol] → H+ [cytosol] + Potassium [periplasm]
   Genes: EHJ91802_1 or EHJ92287_1 or EHJ93155_1 or (EHJ91246_1 and EHJ91247_1 and EHJ91248_1 and EHJ91249_1 and EHJ91250_1 and EHJ91251_1)

52. Manganese (Mn+2) transport out via proton antiport (periplasm)
   H+ [periplasm] + Manganese [cytosol] → H+ [cytosol] + Manganese [periplasm]

53. Manganese transport in via permease (no H+)
   Manganese [periplasm] → Manganese [cytosol]

54. Manganese Mn2 transport via ABC system periplasm, EC 3.6.3.35
   ATP [cytosol] + H2O [cytosol] + Manganese [periplasm] → ADP [cytosol] + H+ [cytosol] + Manganese [cytosol] + Phosphate [cytosol]

55. Nickle (Ni+2) ABC transporter (periplasm), EC 3.6.3.24
   ATP [cytosol] + H2O [cytosol] + Nickel [cytosol] → ADP [cytosol] + H+ [cytosol] + Nickel [periplasm] + Phosphate [cytosol]
   Genes: EHJ92788_1 or EHJ93725_1

56. Nickel transport via ABC system (uptake, periplasm), EC 3.6.3.24
   ATP [cytosol] + H2O [cytosol] + Nickel [periplasm] → ADP [cytosol] + H+ [cytosol] + Nickel [cytosol] + Phosphate [cytosol]
   Genes: (EHJ92495_1 and EHJ94694_1) or (EHJ93725_1 and EHJ93726_1) or (EHJ93725_1 and EHJ93727_1) or (EHJ93725_1 and EHJ93726_1 and EHJ93727_1) or (EHJ93150_1 and EHJ93151_1 and EHJ93152_1 and EHJ93153_1 and EHJ93154_1)

57. Nickle (Ni+2) transport out via proton antiport (periplasm)
   H+ [periplasm] + Nickel [cytosol] → H+ [cytosol] + Nickel [periplasm]

58. Zinc (Zn+2) ABC transporter, efflux (periplasm), EC 3.6.3.5
   ATP [cytosol] + H2O [cytosol] + Zinc [cytosol] → ADP [cytosol] + H+ [cytosol] + Phosphate [cytosol] + Zinc [periplasm]
   Genes: EHJ92788_1

59. Zinc transport in via permease (no H+)
   Zinc [periplasm] → Zinc [cytosol]

60. Zinc (Zn+2) transport out via proton antiport (periplasm)
   H+ [periplasm] + Zinc [cytosol] → H+ [cytosol] + Zinc [periplasm]

61. Zinc (Zn+2) transport via ABC system (periplasm), EC 3.6.3.5
   ATP [cytosol] + H2O [cytosol] + Zinc [periplasm] → ADP [cytosol] + H+ [cytosol] + Phosphate [cytosol] + Zinc [cytosol]

Subsystem: Inorganic Ion Transport and Metabolism